# Alanine, aspartate and glutamate metabolism - Staphylococcus aureus subsp. aureus MW2 (CA-MRSA)
KEGG pathway sam00250
Organism: Staphylococcus aureus subsp. aureus MW2 (CA-MRSA) (Prokaryotes > Bacteria > Bacilli > Staphylococcus)
The steps and any description are KEGG's general ones. This genome's genes are matched to them by orthology.
Class: Metabolism > Amino acid metabolism

## Reactions
  4-Aminobutanoate <=> Succinate semialdehyde. 4-Aminobutanoate + 2-Oxoglutarate <=> Succinate semialdehyde + L-Glutamate (R01648, EC 2.6.1.19). Catalysed by 4-aminobutyrate aminotransferase: ORFID:MW2523 (MW2523).
  L-Glutamate <=> Ammonia + 2-Oxoglutarate. L-Glutamate + NAD+ + H2O <=> 2-Oxoglutarate + Ammonia + NADH + H+ (R00243, EC 1.4.1.2). Catalysed by glutamate dehydrogenase: gudB (MW0840).
  L-Glutamate <=> Ammonia + 2-Oxoglutarate. L-Glutamate + NADP+ + H2O <=> 2-Oxoglutarate + Ammonia + NADPH + H+ (R00248, EC 1.4.1.13). Catalysed by glutamate synthase (NADPH) large chain: gltB (MW0426); glutamate synthase (NADPH) small chain: gltD (MW0427).
  L-Glutamine + 2-Oxoglutarate => L-Glutamate. 2 L-Glutamate + NADP+ <=> L-Glutamine + 2-Oxoglutarate + NADPH + H+ (R00114, EC 1.4.1.13). Catalysed by glutamate synthase (NADPH) large chain: gltB; glutamate synthase (NADPH) small chain: gltD.
  L-Glutamate => L-Glutamine. ATP + L-Glutamate + Ammonia <=> ADP + Orthophosphate + L-Glutamine (R00253, EC 6.3.1.2). Catalysed by glutamine synthetase: glnA (MW1192).
  L-Glutamine => Ammonia + L-Glutamate. L-Glutamine + H2O <=> L-Glutamate + Ammonia (R00256, EC 3.5.1.2, 6.3.5.5). Catalysed by carbamoyl-phosphate synthase large subunit: pyrAB (MW1086); carbamoyl-phosphate synthase small subunit: pyrAA (MW1085); phosphoribosylformylglycinamidine synthase subunit PurQ / glutaminase: purQ (MW0951).
  L-Glutamine => Carbamoyl phosphate. 2 ATP + L-Glutamine + HCO3- + H2O <=> 2 ADP + Orthophosphate + L-Glutamate + Carbamoyl phosphate (R00575, EC 6.3.5.5). Catalysed by carbamoyl-phosphate synthase large subunit: pyrAB; carbamoyl-phosphate synthase small subunit: pyrAA.
  2-Oxoglutaramate => 2-Oxoglutarate. 2-Oxoglutaramate + H2O <=> 2-Oxoglutarate + Ammonia (R00269, EC 3.5.1.3). Catalysed by omega-amidase: MW1958.
  L-Glutamine => D-Glucosamine 6-phosphate. L-Glutamine + D-Fructose 6-phosphate <=> L-Glutamate + D-Glucosamine 6-phosphate (R00768, EC 2.6.1.16). Catalysed by glutamine---fructose-6-phosphate transaminase (isomerizing): glmS (MW2080).
  L-Glutamine => 5-Phosphoribosylamine. 5-Phosphoribosylamine + Diphosphate + L-Glutamate <=> L-Glutamine + 5-Phospho-alpha-D-ribose 1-diphosphate + H2O (R01072, EC 2.4.2.14). Catalysed by amidophosphoribosyltransferase: purF (MW0953).
  (S)-1-Pyrroline-5-carboxylate <=> L-Glutamate. (S)-1-Pyrroline-5-carboxylate + NAD+ + 2 H2O <=> L-Glutamate + NADH + H+ (R00707, EC 1.2.1.88). Catalysed by 1-pyrroline-5-carboxylate dehydrogenase: rocA (MW2475).
  (S)-1-Pyrroline-5-carboxylate <=> L-Glutamate. (S)-1-Pyrroline-5-carboxylate + NADP+ + 2 H2O <=> L-Glutamate + NADPH + H+ (R00708, EC 1.2.1.88). Catalysed by 1-pyrroline-5-carboxylate dehydrogenase: rocA.
  Pyruvate => L-Alanine. L-Alanine + NAD+ + H2O <=> Pyruvate + Ammonia + NADH + H+ (R00396, EC 1.4.1.1). Catalysed by alanine dehydrogenase: MW1328, ald (MW1652).
  2-Oxosuccinamate => Oxaloacetate. 2-Oxosuccinamate + H2O <=> Oxaloacetate + Ammonia (R00348, EC 3.5.1.3). Catalysed by omega-amidase: MW1958.
  L-Asparagine => L-Aspartate. L-Asparagine + H2O <=> L-Aspartate + Ammonia (R00485, EC 3.5.1.1). Catalysed by L-asparaginase: ansA (MW1367).
  L-Aspartate => N6-(1,2-Dicarboxyethyl)-AMP. GTP + IMP + L-Aspartate <=> GDP + Orthophosphate + N6-(1,2-Dicarboxyethyl)-AMP (R01135, EC 6.3.4.4). Catalysed by adenylosuccinate synthase: purA (MW0017).
  N6-(1,2-Dicarboxyethyl)-AMP => Fumarate. N6-(1,2-Dicarboxyethyl)-AMP <=> Fumarate + AMP (R01083, EC 4.3.2.2). Catalysed by adenylosuccinate lyase: purB (MW1849).
  L-Aspartate => N-Carbamoyl-L-aspartate. Carbamoyl phosphate + L-Aspartate <=> Orthophosphate + N-Carbamoyl-L-aspartate (R01397, EC 2.1.3.2). Catalysed by aspartate carbamoyltransferase catalytic subunit: pyrB (MW1083).
  L-Aspartate => N-(L-Arginino)succinate. ATP + L-Citrulline + L-Aspartate <=> AMP + Diphosphate + N-(L-Arginino)succinate (R01954, EC 6.3.4.5). Catalysed by argininosuccinate synthase: argG (MW0843).
  N-(L-Arginino)succinate => Fumarate. N-(L-Arginino)succinate <=> Fumarate + L-Arginine (R01086, EC 4.3.2.1). Catalysed by argininosuccinate lyase: argH (MW0842).

## Compounds on the reference map, across all species
Ammonia; Pyruvate; L-Glutamate; 2-Oxoglutarate; Oxaloacetate; L-Alanine; Succinate; L-Aspartate; L-Glutamine; Fumarate; L-Asparagine; Citrate; Carbamoyl phosphate; Succinate semialdehyde; 4-Aminobutanoate; D-Glucosamine 6-phosphate; D-Aspartate; N-Carbamoyl-L-aspartate; 2-Oxoglutaramate; N-Acetyl-L-aspartate; 2-Oxosuccinamate; 5-Phosphoribosylamine; N-(L-Arginino)succinate; N6-(1,2-Dicarboxyethyl)-AMP; (S)-1-Pyrroline-5-carboxylate; N-Acetylaspartylglutamate; beta-Citryl-L-glutamate; N-Acetylaspartylglutamylglutamate
